De Novo Triacylglycerol Biosynthesis TG(22:0/19:0/18:0) (SMP0026584, PW027459)

Organism: Homo sapiens
Category: Metabolic

Description:
A triglyceride (TG, triacylglycerol, TAG, or triacylglyceride) is an ester derived from glycerol and three fatty acids. Triglycerides are the main constituents of body fat in humans and other animals, as well as vegetable fat. They are also present in the blood to enable the bidirectional transference of adipose fat and blood glucose from the liver, and are a major component of human skin oils. (Wikipedia) De novo biosynthesis of triglycerides is also known as the phosphatidic acid pathway, and it is mainly associated with the liver and adipose tissue. All membrane-localized enzymes are coloured dark green in the image. First, dihydroxyacetone phosphate (or glycerone phosphate) from glycolysis is used by the cytosolic enzyme glycerol-3-phosphate dehydrogenase [NAD(+)] to synthesize sn-glycerol 3-phosphate. Second, the mitochondrial outer membrane enzyme glycerol-3-phosphate acyltransferase esterifies an acyl-group to the sn-1 position of sn-glycerol 3-phosphate to form 1-acyl-sn-glycerol 3-phosphate (lysophosphatidic acid or LPA). The next three steps are localized to the endoplasmic reticulum membrane. The enzyme 1-acyl-sn-glycerol-3-phosphate acyltransferase converts LPA into phosphatidic acid (1,2-diacyl-sn-glycerol 3-phosphate) by esterifying an acyl-group to the sn-2 position of the glycerol backbone. Next, magnesium-dependent phosphatidate phosphatase catalyzes the conversion of phosphatidic acid into diacylglycerol. Last, the enzyme diacylglycerol O-acyltransferase synthesizes triacylglycerol from diacylglycerol and a fatty acyl-CoA.

Proteins:
Glycerol-3-phosphate acyltransferase 1, mitochondrial (GPAM, Q9HCL2); Glycerol-3-phosphate dehydrogenase [NAD(+)], cytoplasmic (GPD1, P21695); 1-acyl-sn-glycerol-3-phosphate acyltransferase alpha (AGPAT1, Q99943); Diacylglycerol O-acyltransferase 1 (DGAT1, O75907); Phosphatidate phosphatase LPIN1 (LPIN1, Q14693)

Metabolites:
Coenzyme A; DG(22:0/19:0/0:0); Dihydroxyacetone phosphate; Docosanoyl-CoA; Glycerol 3-phosphate; Hydrogen Ion; LPA(22:0/0:0); NAD; NADH; Nonadecanoyl-CoA; PA(22:0/19:0); Phosphate; Stearoyl-CoA; TG(22:0/19:0/18:0); Water

Reactions:
1. NADH + Dihydroxyacetone phosphate + Hydrogen Ion => NAD + Glycerol 3-phosphate; catalyst: Glycerol-3-phosphate dehydrogenase [NAD(+)], cytoplasmic (GPD1)
2. Docosanoyl-CoA + Glycerol 3-phosphate => Coenzyme A + LPA(22:0/0:0); catalyst: Glycerol-3-phosphate acyltransferase 1, mitochondrial (GPAM)
3. Nonadecanoyl-CoA + LPA(22:0/0:0) => Coenzyme A + PA(22:0/19:0); catalyst: 1-acyl-sn-glycerol-3-phosphate acyltransferase alpha (AGPAT1)
4. Water + PA(22:0/19:0) => DG(22:0/19:0/0:0) + Phosphate; catalyst: Phosphatidate phosphatase LPIN1 (LPIN1)
5. DG(22:0/19:0/0:0) + Stearoyl-CoA => Coenzyme A + TG(22:0/19:0/18:0); catalyst: Diacylglycerol O-acyltransferase 1 (DGAT1)

Linked pathways:
Glycolysis via Dihydroxyacetone phosphate

References:
PMID 18238778, PMID 21873652, PMID 16214399, PMID 8944226, PMID 24549054, PMID 7772607, PMID 14702039, PMID 17974005